A KEGG organism pathway
Organism: Leishmania sp. Ghana 2012 LV757 (Eukaryotes > Protists > Euglenozoa > Kinetoplasts)
Derived from the reference map by orthology, which does not show that the pathway is active here.

## Reaction sequence 1
Step 1: D-Fructose 6-phosphate => D-Glucosamine 6-phosphate. L-Glutamine + D-Fructose 6-phosphate <=> L-Glutamate + D-Glucosamine 6-phosphate (R00768, EC 2.6.1.16). Catalysed by glutamine---fructose-6-phosphate transaminase (isomerizing): GH5_08144 (94183356).
Step 2: D-Glucosamine 6-phosphate => N-Acetyl-D-glucosamine 6-phosphate. Acetyl-CoA + D-Glucosamine 6-phosphate <=> CoA + N-Acetyl-D-glucosamine 6-phosphate (R02058, EC 2.3.1.4). Catalysed by glucosamine-phosphate N-acetyltransferase: GH5_04200 (94179649).
Step 3: N-Acetyl-D-glucosamine 6-phosphate <=> N-Acetyl-alpha-D-glucosamine 1-phosphate (R08193, EC 5.4.2.3). Catalysed by phosphoacetylglucosamine mutase: GH5_06521 (94181822).
Step 4: N-Acetyl-alpha-D-glucosamine 1-phosphate => UDP-N-acetyl-alpha-D-glucosamine. UTP + N-Acetyl-alpha-D-glucosamine 1-phosphate <=> Diphosphate + UDP-N-acetyl-alpha-D-glucosamine (R00416, EC 2.7.7.23). Catalysed by UDP-N-acetylglucosamine/UDP-N-acetylgalactosamine diphosphorylase: GH5_02469 (94177980).

## Reaction sequence 2
Step 1: alpha-D-Glucose => alpha-D-Glucose 6-phosphate. ATP + alpha-D-Glucose <=> ADP + alpha-D-Glucose 6-phosphate (R01786, EC 2.7.1.2). Catalysed by glucokinase: GH5_00248 (94175898), GH5_00249 (94175899).
Step 2: alpha-D-Glucose 6-phosphate => D-Glucose 1-phosphate. D-Glucose 1-phosphate <=> alpha-D-Glucose 6-phosphate (R00959, EC 5.4.2.2). Catalysed by phosphoglucomutase: GH5_02095 (94177641), GH5_05749 (94181104).
Step 3: D-Glucose 1-phosphate => UDP-glucose. UTP + D-Glucose 1-phosphate <=> Diphosphate + UDP-glucose (R00289, EC 2.7.7.64, 2.7.7.9). Catalysed by UTP--glucose-1-phosphate uridylyltransferase: GH5_07115 (94182379); UDP-sugar pyrophosphorylase: GH5_06833 (94182114).

## Reaction sequence 3
Step 1: D-Fructose 6-phosphate <=> D-Mannose 6-phosphate. D-Mannose 6-phosphate <=> D-Fructose 6-phosphate (R00772, EC 5.3.1.8). Catalysed by mannose-6-phosphate isomerase: GH5_03124 (94178616).
Step 2: D-Mannose 6-phosphate <=> D-Mannose 1-phosphate (R01818, EC 5.4.2.8). Catalysed by phosphomannomutase: GH5_00207 (94175858).
Step 3: D-Mannose 1-phosphate => GDP-mannose. GTP + D-Mannose 1-phosphate <=> Diphosphate + GDP-mannose (R00885, EC 2.7.7.13). Catalysed by mannose-1-phosphate guanylyltransferase: GH5_05323 (94180701).

## Reaction sequence 4
Step 1: UDP-glucose <=> UDP-alpha-D-galactose (R00291, EC 5.1.3.2). Catalysed by UDP-glucose 4-epimerase: GH5_02446 (94177959).
Step 2: UDP-alpha-D-galactose <=> UDP-alpha-D-galactofuranose (R00505, EC 5.4.99.9). Catalysed by UDP-galactopyranose mutase: GH5_07034 (94182302).

## Further reactions
N-Acetyl-alpha-D-galactosamine 1-phosphate => UDP-N-acetyl-D-galactosamine. UTP + N-Acetyl-alpha-D-galactosamine 1-phosphate <=> Diphosphate + UDP-N-acetyl-D-galactosamine (R10183, EC 2.7.7.83). Catalysed by UDP-N-acetylglucosamine/UDP-N-acetylgalactosamine diphosphorylase: GH5_02469.
D-Glucuronate 1-phosphate => UDP-glucuronate. UTP + D-Glucuronate 1-phosphate <=> Diphosphate + UDP-glucuronate (R01381, EC 2.7.7.64). Catalysed by UDP-sugar pyrophosphorylase: GH5_06833.
alpha-D-Galactose => alpha-D-Galactose 1-phosphate. ATP + alpha-D-Galactose <=> ADP + alpha-D-Galactose 1-phosphate (R01092, EC 2.7.1.6). Catalysed by galactokinase: GH5_01055 (94176674).
beta-L-Arabinose 1-phosphate => UDP-L-arabinose. UTP + beta-L-Arabinose 1-phosphate <=> Diphosphate + UDP-L-arabinose (R03077, EC 2.7.7.64). Catalysed by UDP-sugar pyrophosphorylase: GH5_06833.

This pathway is Biosynthesis of nucleotide sugars - Leishmania sp. Ghana 2012 LV757.
KEGG pathway leis01250
Class: Pathway map

## Modules complete in this genome
UDP-Glc biosynthesis, Glc => UDP-Glc (M00549)
UDP-GlcNAc biosynthesis, eukaryotes, Fru-6P => UDP-GlcNAc (M00892)
UDP-Galf biosynthesis, UDP-Glc => UDP-Galf (M01004)
GDP-Man biosynthesis, Fru-6P => GDP-Man (M01000)
